Biosynthesis of various siderophores - Escherichia coli O145:H28 RM13514 (EHEC)
KEGG pathway ecoo00975
Organism: Escherichia coli O145:H28 RM13514 (EHEC) (Prokaryotes > Bacteria > Enterobacteria > Escherichia)
Genes are placed on KEGG's reference pathway by orthology. The organism may not use every step.
Class: Metabolism > Biosynthesis of other secondary metabolites

Aerobactin biosynthesis, lysine => aerobactin (module M00918, complete in this genome)
1) L-Lysine => N6-Hydroxy-L-lysine. L-Lysine + Oxygen + NADPH + H+ <=> N6-Hydroxy-L-lysine + NADP+ + H2O (R00448, EC 1.14.13.59). Catalysed by lysine N6-hydroxylase: iucD (ECRM13514_1293).
2) N6-Hydroxy-L-lysine => N6-Acetyl-N6-hydroxy-L-lysine. Acetyl-CoA + N6-Hydroxy-L-lysine <=> CoA + N6-Acetyl-N6-hydroxy-L-lysine (R03168, EC 2.3.1.102). Catalysed by acetyl CoA:N6-hydroxylysine acetyl transferase: iucB (ECRM13514_1291).
3) N6-Acetyl-N6-hydroxy-L-lysine + Citrate => N2-Citryl-N6-acetyl-N6-hydroxy-L-lysine. Citrate + N6-Acetyl-N6-hydroxy-L-lysine + ATP <=> N2-Citryl-N6-acetyl-N6-hydroxy-L-lysine + AMP + Diphosphate (R10090, EC 6.3.2.38). Catalysed by N2-citryl-N6-acetyl-N6-hydroxylysine synthase: iucA (ECRM13514_1290).
4) N2-Citryl-N6-acetyl-N6-hydroxy-L-lysine => Aerobactin. N2-Citryl-N6-acetyl-N6-hydroxy-L-lysine + N6-Acetyl-N6-hydroxy-L-lysine + ATP <=> Aerobactin + AMP + Diphosphate (R10091, EC 6.3.2.39). Catalysed by aerobactin synthase: iucC (ECRM13514_1292).

Modules complete in this genome
- Aerobactin biosynthesis, lysine => aerobactin (M00918)
